Cardiolipin Biosynthesis CL(i-14:0/a-15:0/i-20:0/a-13:0) (SMP0061408, PW062359)

Organism: Homo sapiens
Category: Disease

Description:
Cardiolipin (CL) is an important component of the inner mitochondrial membrane where it constitutes about 20% of the total lipid composition. It is essential for the optimal function of numerous enzymes that are involved in mitochondrial energy metabolism. (Wikipedia) Cardiolipin biosynthesis occurs mainly in the mitochondria, but there also exists an alternative synthesis route for CDP-diacylglycerol that takes place in the endoplasmic reticulum. This second route may supplement this pathway. All membrane-localized enzymes are coloured dark green in the image. First, dihydroxyacetone phosphate (or glycerone phosphate) from glycolysis is used by the cytosolic enzyme glycerol-3-phosphate dehydrogenase [NAD(+)] to synthesize sn-glycerol 3-phosphate. Second, the mitochondrial outer membrane enzyme glycerol-3-phosphate acyltransferase esterifies an acyl-group to the sn-1 position of sn-glycerol 3-phosphate to form 1-acyl-sn-glycerol 3-phosphate (lysophosphatidic acid or LPA). Third, the enzyme 1-acyl-sn-glycerol-3-phosphate acyltransferase converts LPA into phosphatidic acid (PA or 1,2-diacyl-sn-glycerol 3-phosphate) by esterifying an acyl-group to the sn-2 position of the glycerol backbone. PA is then transferred to the inner mitochondrial membrane to continue cardiolipin synthesis. Fourth, magnesium-dependent phosphatidate cytidylyltransferase catalyzes the conversion of PA into CDP-diacylglycerol. Fifth, CDP-diacylglycerol--glycerol-3-phosphate 3-phosphatidyltransferase synthesizes phosphatidylglycerophosphate (PGP). Sixth, phosphatidylglycerophosphatase and protein-tyrosine phosphatase dephosphorylates PGP to form phosphatidylglycerol (PG). Last, cardiolipin synthase catalyzes the synthesis of cardiolipin by transferring a phosphatidyl group from a second CDP-diacylglycerol to PG. It requires a divalent metal cation cofactor. Newly synthesized cardiolipins undergo remodeling, a process carried out by the enzyme tafazzin. A mutated tafazzin gene disrupts this post-synthetic remodeling and causes Barth syndrome (BTHS), an X-linked human disease (PMID: 16973164). BTHS patients seem to lack acyl specificity and consequently, many potential cardiolipin species can exist (PMID: 16226238).

Reactions and transport:
1. NADH + Dihydroxyacetone phosphate + Hydrogen Ion => NAD + Glycerol 3-phosphate; catalyst: Glycerol-3-phosphate dehydrogenase [NAD(+)], cytoplasmic (GPD1)
2. Isotetradecanoyl-CoA + Glycerol 3-phosphate => Coenzyme A + LPA(i-14:0/0:0); catalyst: Glycerol-3-phosphate acyltransferase 1, mitochondrial (GPAM)
3. LPA(i-14:0/0:0) + Anteisopentadecanoyl-CoA => Coenzyme A + PA(i-14:0/a-15:0); catalyst: 1-acyl-sn-glycerol-3-phosphate acyltransferase epsilon (AGPAT5)
4. Cytidine triphosphate + PA(i-14:0/a-15:0) => CDP-DG(i-14:0/a-15:0) + Pyrophosphate; catalyst: Phosphatidate cytidylyltransferase 2 (CDS2); EC 2.7.7.41
5. CDP-DG(i-14:0/a-15:0) + Glycerol 3-phosphate => Cytidine monophosphate + PGP(i-14:0/a-15:0); catalyst: CDP-diacylglycerol--glycerol-3-phosphate 3-phosphatidyltransferase, mitochondrial (PGS1); EC 2.7.8.5
6. Water + PGP(i-14:0/a-15:0) => PG(i-14:0/a-15:0) + Phosphate; catalyst: Phosphatidylglycerophosphatase and protein-tyrosine phosphatase 1 (PTPMT1)
7. CDP-DG(i-20:0/a-13:0) + PG(i-14:0/a-15:0) => CL(i-14:0/a-15:0/i-20:0/a-13:0) + Cytidine monophosphate; catalyst: Cardiolipin synthase (CRLS1)

Linked pathways:
Glycolysis via Dihydroxyacetone phosphate

Proteins:
Phosphatidate cytidylyltransferase 2 (CDS2, O95674); Cardiolipin synthase (CRLS1, Q9UJA2); CDP-diacylglycerol--glycerol-3-phosphate 3-phosphatidyltransferase, mitochondrial (PGS1, Q32NB8); Glycerol-3-phosphate acyltransferase 1, mitochondrial (GPAM, Q9HCL2); Glycerol-3-phosphate dehydrogenase [NAD(+)], cytoplasmic (GPD1, P21695); Phosphatidylglycerophosphatase and protein-tyrosine phosphatase 1 (PTPMT1, Q8WUK0); 1-acyl-sn-glycerol-3-phosphate acyltransferase epsilon (AGPAT5, Q9NUQ2)

Metabolites:
Anteisopentadecanoyl-CoA; CDP-DG(i-14:0/a-15:0); CDP-DG(i-20:0/a-13:0); CL(i-14:0/a-15:0/i-20:0/a-13:0); Coenzyme A; Cytidine monophosphate; Cytidine triphosphate; Dihydroxyacetone phosphate; Glycerol 3-phosphate; Hydrogen Ion; Isotetradecanoyl-CoA; LPA(i-14:0/0:0); NAD; NADH; PA(i-14:0/a-15:0); PG(i-14:0/a-15:0); PGP(i-14:0/a-15:0); Phosphate; Pyrophosphate; Water

References:
PMID 16678169, PMID 21173190, PMID 22409430, PMID 18238778, PMID 16460752, PMID 24549054, PMID 7772607, PMID 14702039, PMID 17974005